starch degradation I in an organism or community that the file does not name
Subsystem of Generated from BioCyc Pathway/Genome Database (bernardnguyen/RetSynth), a genome-scale metabolic model of an organism or community that the file does not name. It holds 9 reactions and 1 gene.

- alpha-maltose + H2O → 2 alpha-D-glucopyranose in the CCO-CYTOSOL. RXN-15910-ALPHA-MALTOSE/WATER//ALPHA-GLUCOSE.35. (EC 3.2.1.20), encoded by G-15931.
- alpha-maltose + H2O → 2 beta-D-glucopyranose in the CCO-CYTOSOL. RXN-15910-ALPHA-MALTOSE/WATER//GLC.25. (EC 3.2.1.20), encoded by G-15931.
- alpha-maltose + H2O → 2 D-glucopyranose in the CCO-CYTOSOL. RXN-15910-ALPHA-MALTOSE/WATER//Glucopyranose.35. (EC 3.2.1.20), encoded by G-15931.
- beta-maltose + H2O → 2 alpha-D-glucopyranose in the CCO-CYTOSOL. RXN-15910-CPD-15717/WATER//ALPHA-GLUCOSE.31. (EC 3.2.1.20), encoded by G-15931.
- beta-maltose + H2O → 2 beta-D-glucopyranose in the CCO-CYTOSOL. RXN-15910-CPD-15717/WATER//GLC.21. (EC 3.2.1.20), encoded by G-15931.
- beta-maltose + H2O → 2 D-glucopyranose in the CCO-CYTOSOL. RXN-15910-CPD-15717/WATER//Glucopyranose.31. (EC 3.2.1.20), encoded by G-15931.
- maltose + H2O → 2 alpha-D-glucopyranose in the CCO-CYTOSOL. RXN-15910-MALTOSE/WATER//ALPHA-GLUCOSE.29. (EC 3.2.1.20), encoded by G-15931.
- maltose + H2O → 2 beta-D-glucopyranose in the CCO-CYTOSOL. RXN-15910-MALTOSE/WATER//GLC.19. (EC 3.2.1.20), encoded by G-15931.
- maltose + H2O → 2 D-glucopyranose in the CCO-CYTOSOL. alpha-D-Glucoside glucohydrolase (EC 3.2.1.20), encoded by G-15931.